SRR9222218.asm1 (Gibbons-Lab/2021_microbiome_course_data), a genome-scale metabolic model of an organism or community that the file does not name: subsystems with one or two reactions
The model file names no subsystems; reactions are grouped by the subsystem or pathway that their identifiers have in BiGG, VMH, KEGG or MetaCyc, so a group may be only a fragment of its pathway.

- H+ + L-Lactaldehyde + NADPH ⇌ 1,3-Propanediol + NADP+ in the cytosol. 1,3-propanediol dehydrogenase, encoded by k141_233_44.
Subsystem: Alternate Carbon

- 2-Dehydropantoate ⇌ 3-Methyl-2-oxobutanoate + Formaldehyde in the cytosol. 2-dehydropantoate formaldehyde-lyase (3-methyl-2-oxobutanoate-forming) (EC 2.1.2.11, 4.1.2.12), no gene assigned.
Subsystem: Pantothenate and CoA biosynthesis

- 4-Aminobutanal + H2O + NADP+ ⇌ 4-Aminobutanoate + 2 H+ + NADPH in the cytosol. 4-Aminobutyraldehyde:NAD+ oxidoreductase (EC 1.2.1.3), encoded by k141_6_9.
Subsystem: Urea cycle and metabolism of amino groups

- 4-Hydroxyphenylacetaldehyde + H2O + NAD+ ⇌ 4-Hydroxyphenylacetate + 2 H+ + NADH in the cytosol. Aldehyde dehydrogenase  4 hydroxyphenylacetaldehyde  NAD (EC 1.2.1.53), encoded by k141_6_9.
Subsystem: Aromatic Acid Breakdown

- 4-Aminobutanoate + Pyruvate → L-Alanine + Succinic semialdehyde in the cytosol. A4PA, no gene assigned.
- H+ + Malonate semialdehyde ⇌ Acetaldehyde + CO2 in the cytosol. MSADC, no gene assigned.
Subsystem: Alanine, aspartate and glutamate metabolism

- Acetoacetyl-CoA + H+ + NADPH ⇌ (R)-3-Hydroxybutyryl-CoA + NADP+ in the cytosol. Acetoacetyl CoA reductase (EC 1.1.1.36), encoded by k141_140_29.
Subsystem: PHB byosynthesis

- N-Acetyl-D-glucosamine 6-phosphate ⇌ N-Acetyl-D-glucosamine 1-phosphate in the cytosol. Phosphoacetylglucosamine mutase (EC 5.4.2.3), encoded by k141_52_21.
Subsystem: Aminosugars metabolism

- FMN C17H19N4O9P + H2O → Phosphate + Riboflavin C17H20N4O6 in the cytosol. Acid phosphatase (FMN) (EC 3.1.3.102, 3.1.3.2), encoded by k141_233_30.
Subsystem: Riboflavin metabolism

- O-Acetyl-L-serine + Selenide → Acetate + Selenocysteine in the cytosol. O3-Acetyl-L-serine acetate-lyase (adding hydrogen sulfide), cytosol (EC 2.5.1.47), encoded by k141_22_2.
- NADPH + Selenocysteine → L-Alanine + NADP+ + Selenide in the cytosol. Selenocysteine lyase (nadph), no gene assigned.
Subsystem: Selenoamino acid metabolism

- R Acetoin + CoA + NAD+ → Acetaldehyde + Acetyl-CoA + H+ + NADH in the cytosol. Acetoin dehydrogenase, encoded by k141_98_11.
Subsystem: Alternate Carbon, Butanediol Metabolism

- Adenosyl cobinamide + H2O ⇌ Adenosyl-cobyric acid + 1-Aminopropan-2-ol in the cytosol. MNXR85327 (EC 3.5.1.90), encoded by k141_180_23.
Subsystem: Vitamins & Cofactor Biosynthesis

- 2-Aminoethylphosphonate + Pyruvate → Phosphonoacetaldehyde + L-Alanine + H+ in the cytosol. 2 aminoethylphosphonate pyruvate transaminase (EC 2.6.1.37), no gene assigned.
Subsystem: aminophosphonate metabolism

- O Acetyl L homoserine + Hydrogen sulfide → Acetate + L-Homocysteine + H+ in the cytosol. O-aceytlhomoserine thiol lyase, encoded by k141_232_5.
Subsystem: Amino acid metabolism: Cysteine and Methionine metabolism

- 5-amino-1-(5-phospho-D-ribosyl)imidazole + CO2 ⇌ 5-amino-1-(5-phospho-D-ribosyl)imidazole-4-carboxylate + H+ in the cytosol. Phosphoribosylaminoimidazole carboxylase (EC 4.1.1.21), encoded by k141_112_18 or k141_112_19.
Subsystem: IMP Biosynthesis

- D Arabinose + H+ + NADPH → Arabl D c + NADP+ in the cytosol. ALDR, no gene assigned.
- Arabl D c + NAD+ → H+ + NADH + D-Xylulose in the cytosol. AL4D, encoded by k141_39_2.
Subsystem: Arabinogalactan biosynthesis

- 2-Oxoglutarate + D-Alanine ⇌ D-Glutamate + Pyruvate in the cytosol. D-alanine transaminase (EC 2.6.1.21), encoded by k141_224_22.
Subsystem: Stickland Reaction

- D-Glyceraldehyde + H+ + NADPH ⇌ Glycerol + NADP+ in the cytosol. Alcohol dehydrogenase  glycerol  NADP (EC 1.1.1.2, 1.1.1.21, 1.1.1.372, 1.1.1.72), encoded by k141_104_61 or k141_111_1 or k141_114_35 or k141_205_19 or k141_233_2 or k141_233_43.
- D-Glyceraldehyde + H2O + NAD+ → (R)-Glycerate + 2 H+ + NADH in the cytosol. D-Glyceraldehyde dehydrogenase (EC 1.2.1.3), encoded by k141_31_19 or k141_6_9.
Subsystem: Glycerolipid metabolism

- H+ + NADH + Propanal ⇌ NAD+ + 1-Propanol in the cytosol. Alcohol dehydrogenase Propanal (EC 1.1.1.1, 1.1.1.2, 1.1.1.202, 1.1.1.21, 1.1.1.51), encoded by k141_205_19 or k141_233_2.
Subsystem: 1 2 Propanediol Catabolism

- H2O + Indole 3 acetaldehyde + NAD+ → 2 H+ + Indole 3 acetate + NADH in the cytosol. Aldehyde dehydrogenase (indole-3-acetaldehyde, NAD) (EC 1.2.1.3), encoded by k141_31_19 or k141_6_9.
- 2-Oxoglutarate + L-Tryptophan ⇌ L-Glutamate + Indolepyruvate in the cytosol. Tryptophan transaminase (EC 2.6.1.27), encoded by k141_232_1 or k141_5_5.
Subsystem: Tryptophan metabolism

- ATP + H+ + Pantetheine 4'-phosphate → Dephospho-CoA + Diphosphate in the cytosol. ATP:pantetheine-4'-phosphate adenylyltransferase (EC 2.7.7.3), encoded by k141_180_5.
Subsystem: Cofactor and Prosthetic Group Biosynthesis, Pantothenate and CoA Biosynthesis

- L-Arabinose + H+ + NADPH → L Arabinitol + NADP+ in the cytosol. Arabinose reductase (EC 1.1.1.2, 1.1.1.21), encoded by k141_111_1 or k141_233_43.
Subsystem: Pentose and glucuronate interconversions

- L-Aspartate 4-semialdehyde + H2O + NADP+ → L-Aspartate + 2 H+ + NADPH in the cytosol. L aspartate semialdehyde dehydrogenase  NADP, encoded by k141_31_19.
Subsystem: Alternate Carbon and Nitrogen source, Ectoine Metabolism

- Cellobiose + Phosphate ⇌ D-Glucose 1-phosphate + D-Glucose in the cytosol. Cellobiose phosphorylase (EC 2.4.1.20), encoded by k141_224_11.
Subsystem: Cellulose Metabolism

- Choline + FAD → Betaine aldehyde + FADH2 in the cytosol. Choline dehydrogenase  FAD dependent (EC 1.1.99.1), encoded by k141_205_19.
Subsystem: Other function

- Coniferol + NAD+ → Coniferyl aldehyde + H+ + NADH in the cytosol. Coniferyl alcohol dehydrogenase, encoded by k141_224_24.
- Coniferyl aldehyde + H2O + NAD+ → Ferulate + 2 H+ + NADH in the cytosol. Coniferyl aldehyde dehydrogenase (EC 1.2.1.68), encoded by k141_6_9.
Subsystem: Aromatic Compounds Degradation, B Ketoadipate pathway

- 2 H+ [cytosol] + Menaquinol 7 [cytosol] + 0.5 O2 [cytosol] → H2O [cytosol] + 2 H+ [extracellular space] + Menaquinone 7 [cytosol]. Menaquinol oxidase  71 protons, encoded by k141_215_8 and k141_67_49.
- FMN C17H19N4O9P + H+ + NADPH → Flavin mononucleotide reduced C17H21N4O9P + NADP+ in the cytosol. FMN reductase  NADPH dependent, encoded by k141_232_34.
Subsystem: Membrane bioenergetics

- 2,3-Dihydrodipicolinate + H+ + NADH → NAD+ + 2,3,4,5-Tetrahydrodipicolinate in the cytosol. Dihydrodipicolinate reductase (NADH) reversible (EC 1.3.1.26), encoded by k141_234_34.
Subsystem: Lysine biosynthesis

- Folate + H+ + NADH → 7,8-Dihydrofolate + NAD+ in the cytosol. Dihydrofolate:NAD+ oxidoreductase (EC 1.5.1.3), no gene assigned.
- Chorismate + Ammonium → 4-amino-4-deoxychorismate + H2O in the cytosol. PABB (EC 2.6.1.85), no gene assigned.
Subsystem: Folate biosynthesis

- NADH + Orotate + H+ → (S)-Dihydroorotate + NAD+ in the cytosol. Dihydoorotic acid dehydrogenase (EC 1.3.1.14), encoded by k141_237_90.
Subsystem: Pyrimidine Biosynthesis

- 2,5-diketo-D-gluconate + H+ + NADPH → 2-Dehydro-D-gluconate + NADP+ in the cytosol. 2 5 diketo D gluconate reductase, no gene assigned.
Subsystem: Alternate Carbon, Ascorbate and Aldarate Metabolism

- 2,3-diketo-5-methylthio-1-phosphopentane + H2O → 1,2-Dihydroxy-5-(methylthio)pent-1-en-3-one + Phosphate in the cytosol. Enolase-phosphatase E1 (EC 3.1.3.77), no gene assigned.
Subsystem: Methionine Salvage

- ATP + CoA + Octadecanoate (n-C18:0) → AMP + Diphosphate + Stearoyl-CoA (n-C18:0CoA) in the cytosol. Fatty acid  CoA ligase  octadecanoate (EC 6.2.1.3), no gene assigned.
Subsystem: Fatty acid activation

- Formate + NAD+ → CO2 + NADH in the cytosol. Formate dehydrogenase (EC 1.2.1.2), encoded by k141_233_21 or k141_41_4 or (k141_78_3 and k141_78_4).
Subsystem: Methane metabolism

- Flavin mononucleotide reduced C17H21N4O9P + Hexanesulfonate + O2 → FMN C17H19N4O9P + H2O + H+ + Hexanal + Sulfite in the cytosol. FMN dependent monooxygenase  hexanesulfonate, no gene assigned.
- Flavin mononucleotide reduced C17H21N4O9P + O2 + Taurine → Aminoacetaldehyde C2H5NO + FMN C17H19N4O9P + H2O + H+ + Sulfite in the cytosol. FMN dependent monooxygenase  taurine, no gene assigned.
Subsystem: Phosphate and sulfur

- N1-(5-Phospho-D-ribosyl)glycinamide + H2O + 5,10-Methenyltetrahydrofolate → N2-Formyl-N1-(5-phospho-D-ribosyl)glycinamide + 2 H+ + 5,6,7,8-Tetrahydrofolate in the cytosol. FGFT_1, encoded by k141_112_22.
Subsystem: One carbon pool by folate

- Farnesyl diphosphate + Isopentenyl diphosphate → Geranylgeranyl diphosphate + Diphosphate in the cytosol. Farnesyltranstransferase (EC 2.5.1.29), encoded by k141_234_44 or k141_240_12.
Subsystem: Cholesterol metabolism

- L-fuculose [extracellular space] + Phosphoenolpyruvate [cytosol] → L-Fuculose 1-phosphate [cytosol] + Pyruvate [cytosol]. FUCpts, no gene assigned.
- Phosphoenolpyruvate [cytosol] + D-Sorbitol [extracellular space] → Pyruvate [cytosol] + D-Sorbitol 6-phosphate [cytosol]. D-sorbitol transport via PEP:Pyr PTS, encoded by k141_114_55 or (k141_114_55 and k141_180_8).
Subsystem: PEP-dependent transporter

- Beta-1,3/1,4-glucan (Barley, n=4, Glc beta1->3,4 Glc) + 3 H2O → 4 D-Glucose in the cytosol. Glucan hydrolysis by beta-1,4- and beta-1,3 glucosidase, encoded by k141_231_78 or k141_53_26.
- Beta-1,3/1,4-glucan (Barley, n=6, Glc beta1->3,4 Glc) + 5 H2O → 6 D-Glucose in the cytosol. Glucan hydrolysis by beta-1,4- and beta-1,3 glucosidase, encoded by k141_231_78 or k141_53_26.
Subsystem: Glucan Metabolism

- (R)-S-Lactoylglutathione ⇌ Reduced glutathione + Methylglyoxal in the cytosol. Glyoxalase I; Ni-dependent (EC 4.4.1.5), encoded by k141_217_17.
Subsystem: Calvin cycle/Pentose phosphate pathway

- H+ + NADPH ⇌ Hydrogen + NADP+ in the cytosol. Bidirectional [NiFe] Hydrogenase (EC 1.12.1.3, 1.12.1.5), encoded by k141_78_4.
Subsystem: Hydrogen production

- Mercaptopyruvate + Sulfite → Pyruvate + Thiosulfate in the cytosol. 3-Mercaptopyruvate:Cyanide Sulfurtransferase, no gene assigned.
Subsystem: Sulfite metabolism

- Isocitrate + NAD+ ⇌ 2-Oxoglutarate + CO2 + NADH in the cytosol. Isocitrate dehydrogenase (NAD) (EC 1.1.1.286, 1.1.1.41), encoded by k141_205_8.
Subsystem: Citrate cycle (TCA cycle)

- Acetyl-CoA + 17 H+ + 6 Malonyl CoA + 12 NADPH → 6 CO2 + 7 CoA + 5 H2O + 12 NADP+ + Tetradecanoate (n-C14:0) in the cytosol. B-ketoacyl synthetase (n-C14:0) (EC 2.3.1.41), encoded by k141_218_14.
Subsystem: Lipids

- H2O + Laminaribiose → 2 D-Glucose in the cytosol. Laminaribiase, encoded by k141_231_78 or k141_53_26.
Subsystem: Laminarine Metabolism

- H+ + NADPH + 0.5 O2 → H2O + NADP+ in the cytosol. Mehler reaction (EC 1.6.3.2), encoded by k141_112_30.
Subsystem: Photosynthesis

- L-Methionine ⇌ D-Methionine in the cytosol. METRR, encoded by k141_195_45.
Subsystem: Cysteine and methionine metabolism

- D-Glucose 6-phosphate → 1D-myo-Inositol 1-phosphate in the cytosol. Myo Inositol 1 phosphate synthase (EC 5.5.1.4), no gene assigned.
Subsystem: Inositol phosphate metabolism

- D-Mannitol + NAD+ → D-Fructose + H+ + NADH in the cytosol. Mannitol dehydrogenase (fructose) (EC 1.1.1.11, 1.1.1.67), encoded by k141_224_25.
- D-Mannitol + NAD+ ⇌ H+ + D-Mannose + NADH in the cytosol. Mannitol dehydrogenase (EC 1.1.1.255), encoded by k141_224_25.
Subsystem: Mannitol Metabolism

- H+ + Nicotinate + 5-Phospho-alpha-D-ribose 1-diphosphate ⇌ Nicotinate D-ribonucleotide + Diphosphate in the cytosol. NAPRTase (rev) (EC 2.4.2.11), encoded by k141_69_7.
- L-Aspartate + NADP+ → 2 H+ + Iminoaspartate + NADPH in the cytosol. L-aspartate oxidase (EC 1.4.1.21), no gene assigned.
Subsystem: Nicotinate and nicotinamide metabolism

- L-Carnosine + H2O → Beta-Alanine + L-Histidine in the cytosol. Nalpha-(beta-alanyl)-L-histidine hydrolase IR, encoded by k141_195_87.
Subsystem: beta-Alanine metabolism

- H+ + Ammonia ⇌ Ammonium in the cytosol. Ammomnium proton dissociation, spontaneous (no gene).
Subsystem: Other

- Nitrate [extracellular space] ⇌ Nitrate [cytosol]. Nitrate transport, extracellular, no gene assigned.
Subsystem: NO3 transport

- ATP + H2O → ADP + H+ + Phosphate in the cytosol. Nucleoside-triphosphatase (ATP) (EC 3.6.1.15, 3.6.1.3, 3.6.1.5, 3.6.1.8, 3.6.3.1, 3.6.3.10, 3.6.3.11, 3.6.3.12, 3.6.3.14, 3.6.3.15, 3.6.3.16, 3.6.3.17, 3.6.3.18, 3.6.3.19, 3.6.3.2, 3.6.3.20, 3.6.3.21, 3.6.3.22, 3.6.3.23, 3.6.3.24, 3.6.3.25, 3.6.3.26, 3.6.3.27, 3.6.3.28, 3.6.3.29, 3.6.3.3, 3.6.3.30, 3.6.3.31, 3.6.3.32, 3.6.3.33, 3.6.3.34, 3.6.3.35, 3.6.3.36, 3.6.3.37, 3.6.3.38, 3.6.3.39, 3.6.3.4, 3.6.3.40, 3.6.3.41, 3.6.3.42, 3.6.3.43, 3.6.3.44, 3.6.3.46, 3.6.3.47, 3.6.3.48, 3.6.3.49, 3.6.3.5, 3.6.3.50, 3.6.3.51, 3.6.3.52, 3.6.3.53, 3.6.3.54, 3.6.3.6, 3.6.3.7, 3.6.3.8, 3.6.3.9, 3.6.4.1, 3.6.4.10, 3.6.4.11, 3.6.4.12, 3.6.4.13, 3.6.4.2, 3.6.4.3, 3.6.4.4, 3.6.4.5, 3.6.4.6, 3.6.4.7, 3.6.4.8, 3.6.4.9), encoded by k141_129_2 or k141_212_24.
- ATP + H2O → ADP + H+ + Phosphate in the cytosol. ATP maintenance requirement (EC 3.6.1.15, 3.6.1.3, 3.6.1.5), no gene assigned.
Subsystem: Biomass and maintenance functions

- Ornithine → D-Ornithine in the cytosol. ORNR, encoded by k141_195_45.
Subsystem: D-Arginine and D-ornithine metabolism

- ATP + Bicarbonate + Pyruvate → ADP + H+ + Oxaloacetate + Phosphate in the cytosol. Pyruvate carboxylase (EC 6.4.1.1), encoded by k141_212_36.
- Dihydrolipoamide + NAD+ → H+ + Lipoamide + NADH in the cytosol. Pyruvate dehydrogenase (dihydrolipoamide dehydrogenase) reversible (EC 1.8.1.4), encoded by k141_224_35 or k141_98_11.
Subsystem: TCA cycle

- Dihydrosirohydrochlorin + NADP+ → H+ + NADPH + Sirohydrochlorin in the cytosol. PC2DHG, encoded by k141_210_53.
Subsystem: Porphyrin and chlorophyll metabolism

- H2O + Phenethylamine + Pyrroloquinoline-quinone → Ammonium + Phenylacetaldehyde + Reduced pyrroloquinoline-quinone in the periplasm. Phenethylamine pqq  oxidoreductase  deaminating, no gene assigned.
Subsystem: Aromatic Compounds Degradation, Phenylacetyl CoA Catabolom

- Phosphonoacetaldehyde + H2O + H+ + NAD+ → NADH + Phosphonoacetate in the cytosol. PHHL2, encoded by k141_6_9.
- H2O + Phosphonoacetate ⇌ Acetate + 3 H+ + Phosphate in the cytosol. PHHL, no gene assigned.
Subsystem: Phosphonate and phosphate metabolism

- D-4'-Phosphopantothenate + ATP + L-Cysteine → N-((R)-4-Phosphopantothenoyl)-L-cysteine + AMP + H+ + Diphosphate in the cytosol. 4'-Phosphopantothenate:L-cysteine ligase (EC 6.3.2.5), no gene assigned.
Subsystem: CoA Biosynthesis

- Alpha-D-Ribose 5-phosphate + Uracil → H2O + Pseudouridine 5 phosphate in the cytosol. Pseudouridylate synthase, encoded by k141_213_135.
Subsystem: Translation

- H+ + NADPH + Pyridoxal → NADP+ + Pyridoxine in the cytosol. Pyridoxine:NADP+ 4-oxidoreductase (EC 1.1.1.65), no gene assigned.
Subsystem: Vitamin B6 metabolism

- H2O + Thiamin monophosphate → Phosphate + Thiamin in the cytosol. Thiamin phosphatase (EC 3.1.3.2), no gene assigned.
Subsystem: Thiamine metabolism

- H2O + UDP-N-acetyl-D-glucosamine ⇌ N-Acetyl-D-mannosamine + H+ + UDP in the cytosol. UDP-N-acetyl-D-glucosamine 2-epimerase (Hydrolysis) (EC 3.2.1.183, 5.1.3.14, 5.1.3.7), encoded by k141_180_34 or k141_9_19.
- UDP-N-acetyl-D-glucosamine ⇌ UDP-N-acetyl-D-galactosamine in the cytosol. UDP-N-acetylglucosamine 4-epimerase (EC 5.1.3.2, 5.1.3.7), encoded by k141_119_14.
Subsystem: Aminosugar metabolism

- H+ + NADH + UDP-N-acetyl-3-O-(1-carboxyvinyl)-D-glucosamine → NAD+ + UDP-N-acetylmuramate in the cytosol. UAGHD, encoded by k141_213_43.
Subsystem: Amino sugar and nucleotide sugar metabolism

- Undecaprenyl-diphospho-N-acetylmuramoyl-L-alanyl-gamma-D-glutamyl-L-lysyl-D-alanyl-D-alanine + UDP-N-acetyl-D-glucosamine → H+ + Undecaprenyl-diphospho-N-acetylmuramoyl-(N-acetylglucosamine)-L-alanyl-gamma-D-glutamyl-L-lysyl-D-alanyl-D-alanine + UDP in the cytosol. UDP-N-acetylglucosamine-N-acetylmuramyl-(pentapeptide)pyrophosphoryl-undecaprenol N-acetylglucosamine transferase (EC 2.4.1.227), encoded by k141_33_6.
Subsystem: Peptidoglycan Metabolism

- H+ [periplasm] + Zinc [cytosol] → H+ [cytosol] + Zinc [extracellular space]. Zinc  Zn2  transport out via proton antiport  cytosolexternal, no gene assigned.
Subsystem: Heavy Metal Tolerance

- Zinc [extracellular space] → Zinc [cytosol]. Cation Diffusion Facilitator (Cdf) Tcdb:2.A.4.2.3, encoded by k141_130_5 or k141_195_97 or k141_5_24 or k141_75_15.
Subsystem: Channel-type facilitator